A KEGG organism pathway
Organism: Pseudomonas aeruginosa M18 (Prokaryotes > Bacteria > other Gammaproteobacteria > Pseudomonas)
Projected from a reference pathway through KEGG orthologs, so not all of it need apply to this organism.

[Genes]
- PAM18_4314: hypothetical protein of bacteriophage Pf1 [K10954]
- PAM18_4773: hypothetical protein of bacteriophage Pf1 [K10954]

Name of this pathway: Vibrio cholerae infection - Pseudomonas aeruginosa M18
KEGG pathway paf05110
Class: Human Diseases > Infectious disease: bacterial
